D-galacturonate degradation I in Faecalibacterium taiwanense
Subsystem of faecalibacterium_taiwanense (brovolia/bacmodel), a genome-scale metabolic model of Faecalibacterium taiwanense. It holds 11 reactions and 9 genes.

- Glucuronate <-> D-Fructuronate in the cytosol. D-glucuronate aldose-ketose-isomerase (EC 5.3.1.12), encoded by scaffold5_size311984_279 or scaffold8_size144476_24. KEGG R01482; MetaNetX MNXR100468.
- beta-D-Glucuronic acid <-> D-Fructuronate in the cytosol. D-glucuronate aldose-ketose-isomerase (EC 5.3.1.12), encoded by scaffold5_size311984_279 or scaffold8_size144476_24.
- D-Altronate -> H2O + 2-keto-3-deoxygluconate in the cytosol. D-altronate hydro-lyase (2-dehydro-3-deoxy-D-gluconate-forming) (EC 4.2.1.7), encoded by scaffold8_size144476_26. MetaNetX MNXR95791.
- ATP + 2-keto-3-deoxygluconate -> H+ + ADP + 2-Keto-3-deoxy-6-phosphogluconate in the cytosol. ATP:2-dehydro-3-deoxy-D-gluconate 6-phosphotransferase (EC 2.7.1.178, 2.7.1.45), encoded by scaffold7_size177181_75 or scaffold8_size144476_57. MetaNetX MNXR97216.
- 2-Keto-3-deoxy-6-phosphogluconate <-> Pyruvate + Glyceraldehyde3-phosphate in the cytosol. 2-dehydro-3-deoxy-D-gluconate-6-phosphate D-glyceraldehyde-3-phosphate-lyase (EC 4.1.2.55, 4.1.2.14), no gene assigned. KEGG R05605; MetaNetX MNXR97897.
- 2-Dehydro-3-deoxy-D-galactonate 6-phosphate <-> Pyruvate + Glyceraldehyde3-phosphate in the cytosol. 2-dehydro-3-deoxy-D-galactonate-6-phosphate D-glyceraldehyde-3-phosphate-lyase (pyruvate-forming) (EC 4.1.2.55, 4.1.2.14), no gene assigned. KEGG R01064; MetaNetX MNXR97220.
- (2R)-2-hydroxy-4-oxopentanedioate <-> Pyruvate + Glyoxalate in the cytosol. D-4-Hydroxy-2-oxoglutarate glyoxylate-lyase (EC 4.1.1.112), encoded by scaffold2_size492260_151 or scaffold2_size492260_327 or scaffold3_size318724_37.
- ATP + 2-keto-3-deoxygluconate -> H+ + ADP + 2-Dehydro-3-deoxy-D-galactonate 6-phosphate in the cytosol. ATP:2-dehydro-3-deoxy-D-gluconate 6-phosphotransferase (EC 2.7.1.178, 2.7.1.45), encoded by scaffold7_size177181_75 or scaffold8_size144476_57.
- D-Galacturonate <-> D-Tagaturonate in the cytosol. D-Galacturonate aldose-ketose-isomerase (EC 5.3.1.12), encoded by scaffold5_size311984_279 or scaffold8_size144476_24. KEGG R01983; MetaNetX MNXR100469.
- NAD + D-Altronate <-> H+ + NADH + D-Tagaturonate in the cytosol. D-Altronate:NAD+ 3-oxidoreductase (EC 1.1.1.58), encoded by scaffold8_size144476_25. KEGG R02555; MetaNetX MNXR104710.
- galacturonate <-> D-Tagaturonate in the cytosol. D-Galacturonate aldose-ketose-isomerase (EC 5.3.1.12), encoded by scaffold5_size311984_279 or scaffold8_size144476_24.